Model Exported from COBRA Toolbox (LucaKristinas/msc-thesis-metabolism-to-ecology): Purine Pyrimidine Biosynthesis
Organism: an organism or community that the file does not name
20 reactions and 22 genes.

reaction | equation | compartment | EC | gene rule | PMID
GAR transformylase-T | ATP + Formate + N1-(5-Phospho-D-ribosyl)glycinamide => ADP + H+ + Phosphate + N2-Formyl-N1-(5-phospho-D-ribosyl)glycinamide | cytosol | 2.1.2.- | G_I3242_02615 [I3242_02615] | -
phosphoribosylformylglycinamidine synthase | ATP + L-Glutamine + H2O + N2-Formyl-N1-(5-phospho-D-ribosyl)glycinamide => ADP + H+ + Phosphate + L-Glutamate + 2-(Formamido)-N1-(5-phospho-D-ribosyl)acetamidine | cytosol | 6.3.5.3 | G_I3242_02605 [I3242_02605] | -
phosphoribosylaminoimidazole synthase | ATP + 2-(Formamido)-N1-(5-phospho-D-ribosyl)acetamidine => ADP + 2 H+ + Phosphate + 5-amino-1-(5-phospho-D-ribosyl)imidazole | cytosol | 6.3.3.1 | G_I3242_02525 [I3242_02525] | -
phosphoribosylaminoimidazolecarboxamide formyltransferase | 5-Amino-1-(5-Phospho-D-ribosyl)imidazole-4-carboxamide + 10-Formyltetrahydrofolate <=> 5,6,7,8-Tetrahydrofolate + 5-Formamido-1-(5-phospho-D-ribosyl)imidazole-4-carboxamide | cytosol | 2.1.2.3 | G_I3242_05630 [I3242_05630] | -
IMP cyclohydrolase | H2O + IMP <=> 5-Formamido-1-(5-phospho-D-ribosyl)imidazole-4-carboxamide | cytosol | 3.5.4.10 | G_I3242_05630 [I3242_05630] | -
adenylosuccinate synthase | L-Aspartate + GTP + IMP => 2 H+ + Phosphate + GDP + N6-(1,2-Dicarboxyethyl)-AMP | cytosol | 6.3.4.4 | G_I3242_00500 [I3242_00500] | -
adenylate kinase (Inorganic triphosphate) | AMP + Inorganic triphosphate <=> ADP + Diphosphate | cytosol | 2.7.4.3 | G_I3242_08655 [I3242_08655] | -
IMP dehydrogenase | H2O + NAD+ + IMP => H+ + NADH + Xanthosine 5'-phosphate | cytosol | 1.1.1.205 | G_I3242_08015 [I3242_08015] or G_I3242_05945 [I3242_05945] | -
GMP synthase | ATP + L-Glutamine + H2O + Xanthosine 5'-phosphate => 2 H+ + AMP + Diphosphate + L-Glutamate + GMP | cytosol | 6.3.5.2 | G_I3242_03420 [I3242_03420] or G_I3242_01620 [I3242_01620] | -
orotidine-5'-phosphate decarboxylase | H+ + Orotidine 5'-phosphate => CO2 + UMP | cytosol | 4.1.1.23 | G_I3242_07200 [I3242_07200] or G_I3242_04235 [I3242_04235] | -
aspartate carbamoyltransferase | L-Aspartate + Carbamoyl phosphate => H+ + Phosphate + N-Carbamoyl-L-aspartate | cytosol | 2.1.3.2 | G_I3242_04225 [I3242_04225] or G_I3242_04220 [I3242_04220] | -
dihydroorotase | H2O + (S)-Dihydroorotate <=> H+ + N-Carbamoyl-L-aspartate | cytosol | 3.5.2.3 | G_I3242_04230 [I3242_04230] | -
CTP synthase (glutamine) | ATP + L-Glutamine + H2O + UTP => ADP + 2 H+ + Phosphate + L-Glutamate + CTP | cytosol | 6.3.4.2 | G_I3242_03860 [I3242_03860] | -
orotate phosphoribosyltransferase | Diphosphate + Orotidine 5'-phosphate <=> 5-Phospho-alpha-D-ribose 1-diphosphate + Orotate | cytosol | 2.4.2.10 | G_I3242_04250 [I3242_04250] or G_I3242_01180 [I3242_01180] | -
dihydroorotic acid dehydrogenase | O2 + (S)-Dihydroorotate <=> Hydrogen peroxide + Orotate | cytosol | 1.3.5.2 | G_I3242_04240 [I3242_04240] and G_I3242_04245 [I3242_04245] | -
glutamine phosphoribosyldiphosphate amidotransferase | L-Glutamine + H2O + 5-Phospho-alpha-D-ribose 1-diphosphate => Diphosphate + L-Glutamate + 5-Phospho-beta-D-ribosylamine | cytosol | 2.4.2.14 | G_I3242_02530 [I3242_02530] | -
Fumarate dependent DHORD | Fumarate + (S)-Dihydroorotate => Succinate + Orotate | cytosol | 1.3.98.1 | G_I3242_02050 [I3242_02050] or (G_I3242_04245 [I3242_04245] and G_I3242_04240 [I3242_04240]) | -
dihydroorotic acid dehydrogenase (quinone8) | Ubiquinone-8 + (S)-Dihydroorotate => Ubiquinol-8 + Orotate | cytosol | 1.3.5.2 | G_I3242_02050 [I3242_02050] | -
dihydroorotic acid dehydrogenase  (menaquinone-8) | Menaquinone 8 + (S)-Dihydroorotate => Menaquinol 8 + Orotate | cytosol | 1.3.5.2 | G_I3242_02050 [I3242_02050] | -
dihydroorotic acid dehydrogenase | NAD+ + (S)-Dihydroorotate => H+ + NADH + Orotate | cytosol | 1.3.1.14 | G_I3242_04245 [I3242_04245] and G_I3242_04240 [I3242_04240] | -